One subsystem of AGORA2 Neisseria sicca ATCC 29256, a genome-scale metabolic model of Neisseria sicca ATCC 29256, version 2.01: 8 reactions and 7 genes.
Reactions are grouped by the subsystem they have in other AGORA2 strains.

1. anthranilate synthase, EC 4.1.3.27
   chorismate + L-glutamine -> anthranilate + L-glutamate + H+ + Pyruvate  (cytoplasm)
   Genes: NEISICOT_RS07730 and NEISICOT_RS06520
   MetaNetX MNXR32743

2. anthranilate phosphoribosyltransferase, EC 2.4.2.18
   anthranilate + 5-Phospho-alpha-D-ribose 1-diphosphate -> Diphosphate + N-(5-Phospho-D-ribosyl)anthranilate  (cytoplasm)
   Genes: NEISICOT_RS06515
   MetaNetX MNXR68365

3. phosphoribosylanthranilate isomerase, EC 5.3.1.24
   N-(5-Phospho-D-ribosyl)anthranilate <-> 1-(2-Carboxyphenylamino)-1-deoxy-D-ribulose 5-phosphate  (cytoplasm)
   Genes: NEISICOT_RS07350
   MetaNetX MNXR4422

4. indole-3-glycerol-phosphate synthase, EC 4.1.1.48
   1-(2-Carboxyphenylamino)-1-deoxy-D-ribulose 5-phosphate + H+ -> C-(3-Indolyl)-glycerol 3-phosphate + CO2 + H2O  (cytoplasm)
   Genes: NEISICOT_RS11245
   MetaNetX MNXR3091

5. tryptophan synthase (indoleglycerol phosphate), EC 4.2.1.20
   C-(3-Indolyl)-glycerol 3-phosphate + L-serine -> Glyceraldehyde 3-phosphate + H2O + L-tryptophan  (cytoplasm)
   Genes: NEISICOT_RS01960 and NEISICOT_RS10950
   MetaNetX MNXR7565

6. (1S,2R)-1-C-(indol-3-yl)glycerol 3-phosphate, EC 4.2.1.20
   C-(3-Indolyl)-glycerol 3-phosphate <-> Glyceraldehyde 3-phosphate + Indole  (cytoplasm)
   Genes: NEISICOT_RS10950 and NEISICOT_RS01960
   MetaNetX MNXR9546

7. tryptophan synthase (indole), EC 4.2.1.122, 4.2.1.20
   Indole + L-serine -> H2O + L-tryptophan  (cytoplasm)
   Genes: NEISICOT_RS10950 and NEISICOT_RS01960

8. anthranilate synthase 2, EC 4.1.3.27
   chorismate + Ammonium -> anthranilate + H2O + H+ + Pyruvate  (cytoplasm)
   Genes: NEISICOT_RS06520 and NEISICOT_RS07730
   MetaNetX MNXR81688

Subsystem: Tryptophan metabolism